Nucleotide sugar metabolism in Escherichia coli KTE40
Subsystem of AGORA2 Escherichia coli KTE40, a genome-scale metabolic model of Escherichia coli KTE40, version 2.01. It holds 7 reactions and 17 genes.

1. GTP:alpha-D-glucose-1-phosphate guanylyltransferase
   D-Glucose 1-phosphate + GTP + H+ → GDP-glucose + Diphosphate  (cytosol)
   Genes: WP_000011603.1 or WGA_RS08460

2. CDP-3,6-dideoxy-D-glucose 2-epimerase
   CDP-3,6-dideoxy-D-glucose ⇌ CDP-3,6-dideoxy-D-mannose  (cytosol)
   Genes: WGA_RS17450 or WP_000866670.1

3. ADP:glucose-1-phosphate adenylyltransferase
   ADP + D-Glucose 1-phosphate + H+ ⇌ ADP alpha-D-glucoside(2-) + phosphate  (cytosol)
   Genes: WP_001090386.1

4. Glucose-1-Phosphate Thymidylyltransferase, EC 2.7.7.24
   dTTP + D-Glucose 1-phosphate + H+ → dTDP-glucose(2-) + Diphosphate  (cytosol)
   Genes: WGA_RS02605 or WGA_RS17435 or WGA_RS0124675 or WP_016236762.1

5. DTDPglucose 4, 6-Dehydratase, EC 4.2.1.46
   dTDP-glucose(2-) → dTDP-4-dehydro-6-deoxy-alpha-D-glucose(2-) + H2O  (cytosol)
   Genes: WP_001226588.1 or WGA_RS02595 or WP_016236764.1 or WGA_RS17440

6. ADP:D-ribose-5-phosphate adenylyltransferase
   ADP + H+ + alpha-D-Ribose 5-phosphate ⇌ ADPribose + phosphate  (cytosol)
   Genes: WGA_RS13235 or WP_000859525.1

7. ATP:D-ribose-5-phosphate 1-phosphotransferase
   ATP + alpha-D-Ribose 5-phosphate ⇌ ADP + H+ + D-Ribose 1,5-bisphosphate  (cytosol)
   Genes: WP_000068077.1 or WGA_RS06440